A KEGG organism pathway
Organism: Fructobacillus americanaquae (Prokaryotes > Bacteria > Bacilli > Fructobacillus) (part 3 of 3)
Derived from the reference map by orthology, which does not show that the pathway is active here.

## Further reactions
- dATP <=> dADP. dATP + Pyruvate <=> dADP + Phosphoenolpyruvate (R01138, EC 2.7.1.40). Catalysed by pyruvate kinase: pyk.
- dADP <=> dAMP. ATP + dAMP <=> ADP + dADP (R01547, EC 2.7.4.3). Catalysed by adenylate kinase: M3M36_03010.
- 1-(5'-Phosphoribosyl)-5-amino-4-imidazolecarboxamide <=> 5-Amino-4-imidazolecarboxyamide. 1-(5'-Phosphoribosyl)-5-amino-4-imidazolecarboxamide + Diphosphate <=> 5-Amino-4-imidazolecarboxyamide + 5-Phospho-alpha-D-ribose 1-diphosphate (R04378, EC 2.4.2.7). Catalysed by adenine phosphoribosyltransferase: M3M36_01730.
- Hypoxanthine <=> Adenine. Adenine + H2O <=> Hypoxanthine + Ammonia (R01244, EC 3.5.4.2). Catalysed by adenine deaminase: ade (M3M36_06535).
- IMP <=> Hypoxanthine. IMP + Diphosphate <=> Hypoxanthine + 5-Phospho-alpha-D-ribose 1-diphosphate (R01132, EC 2.4.2.8). Catalysed by hypoxanthine phosphoribosyltransferase: hpt.
- IMP <=> GMP. IMP + Ammonia + NADP+ <=> GMP + NADPH + H+ (R01134, EC 1.7.1.7). Catalysed by GMP reductase: M3M36_00915.
- Dimethylallyl diphosphate <=> tRNA containing 6-isopentenyladenosine. Dimethylallyl diphosphate + tRNA adenine <=> Diphosphate + tRNA containing 6-isopentenyladenosine (R01122, EC 2.5.1.75). Catalysed by tRNA dimethylallyltransferase: miaA (M3M36_02215).
- D-Fructose <=> D-Fructose 6-phosphate. ATP + D-Fructose <=> ADP + D-Fructose 6-phosphate (R00760, EC 2.7.1.4). Catalysed by fructokinase: M3M36_04250.
- beta-D-Glucose <=> beta-D-Glucose 6-phosphate. ATP + beta-D-Glucose <=> ADP + beta-D-Glucose 6-phosphate (R01600, EC 2.7.1.2). Catalysed by glucokinase: M3M36_06150.
- CMP <=> Cytidine. ATP + Cytidine <=> ADP + CMP (R00513, EC 2.7.1.48). Catalysed by uridine kinase: udk (M3M36_05800).
- CMP <=> Cytidine. UTP + Cytidine <=> UDP + CMP (R00516). Catalysed by uridine kinase: udk.
- CMP <=> Cytidine. GTP + Cytidine <=> GDP + CMP (R00517, EC 2.7.1.48). Catalysed by uridine kinase: udk.
- CMP <=> Cytidine. dATP + Cytidine <=> dADP + CMP (R01548). Catalysed by uridine kinase: udk.
- CMP <=> Cytidine. dGTP + Cytidine <=> dGDP + CMP (R02091). Catalysed by uridine kinase: udk.
- CMP <=> Cytidine. dCTP + Cytidine <=> dCDP + CMP (R02371). Catalysed by uridine kinase: udk.
- CMP <=> Cytidine. dUTP + Cytidine <=> dUDP + CMP (R02372). Catalysed by uridine kinase: udk.
- CDP <=> CMP. ATP + CMP <=> ADP + CDP (R00512, EC 2.7.4.25). Catalysed by CMP/dCMP kinase: cmk (M3M36_01045).
- dUDP <=> dUMP. ATP + dUMP <=> ADP + dUDP (R02098, EC 2.7.4.9). Catalysed by dTMP kinase: tmk.
- dUMP <=> dCMP. dCMP + H2O <=> dUMP + Ammonia (R01663, EC 3.5.4.12). Catalysed by dCMP deaminase: M3M36_05530.
- L-Serine <=> 5,10-Methylenetetrahydromethanopterin. L-Serine + 5,6,7,8-Tetrahydromethanopterin <=> 5,10-Methylenetetrahydromethanopterin + Glycine + H2O (R09099, EC 2.1.2.1). Catalysed by glycine hydroxymethyltransferase: M3M36_00475.
- Hydroxyproline <=> L-1-Pyrroline-3-hydroxy-5-carboxylate. Hydroxyproline + NAD+ <=> L-1-Pyrroline-3-hydroxy-5-carboxylate + NADH + H+ (R03291, EC 1.5.1.2). Catalysed by pyrroline-5-carboxylate reductase: M3M36_00975.
- Hydroxyproline <=> L-1-Pyrroline-3-hydroxy-5-carboxylate. Hydroxyproline + NADP+ <=> L-1-Pyrroline-3-hydroxy-5-carboxylate + NADPH + H+ (R03293, EC 1.5.1.2). Catalysed by pyrroline-5-carboxylate reductase: M3M36_00975.
- alpha-D-Ribose 1-phosphate <=> D-Ribose 5-phosphate (R01057, EC 5.4.2.2). Catalysed by phosphoglucomutase: M3M36_02075.
- UMP <=> Uracil. UMP + Diphosphate <=> Uracil + 5-Phospho-alpha-D-ribose 1-diphosphate (R00966, EC 2.4.2.9). Catalysed by uracil phosphoribosyltransferase: upp (M3M36_01590); pyrimidine operon attenuation protein / uracil phosphoribosyltransferase: pyrR (M3M36_01300).
- UMP <=> Uridine. UTP + Uridine <=> UDP + UMP (R00967). Catalysed by uridine kinase: udk.
- UMP <=> Uridine. GTP + Uridine <=> GDP + UMP (R00968, EC 2.7.1.48). Catalysed by uridine kinase: udk.
- UMP <=> Uridine. ITP + Uridine <=> IDP + UMP (R00970). Catalysed by uridine kinase: udk.
- UMP <=> Uridine. dGTP + Uridine <=> dGDP + UMP (R01880). Catalysed by uridine kinase: udk.
- UMP <=> Uridine. dTTP + Uridine <=> dTDP + UMP (R02097). Catalysed by uridine kinase: udk.
- UMP <=> Uridine. dCTP + Uridine <=> dCDP + UMP (R02327). Catalysed by uridine kinase: udk.
- UMP <=> Uridine. dUTP + Uridine <=> dUDP + UMP (R02332). Catalysed by uridine kinase: udk.
- Thiamin diphosphate <=> Thiamin monophosphate. Thiamin diphosphate + H2O <=> Thiamin monophosphate + Orthophosphate (R00615, EC 3.6.1.-). Catalysed by ribosome biogenesis GTPase / thiamine phosphate phosphatase: rsgA.
- Thiamin diphosphate <=> Thiamin triphosphate. Thiamin diphosphate + ADP <=> Thiamin triphosphate + AMP (R11319, EC 2.7.4.3). Catalysed by adenylate kinase: M3M36_03010.
- Inositol 1-phosphate <=> myo-Inositol. Inositol 1-phosphate + H2O <=> myo-Inositol + Orthophosphate (R01185, EC 3.1.3.25). Catalysed by myo-inositol-1(or 4)-monophosphatase: M3M36_01160.
- meso-2,6-Diaminoheptanedioate <=> UDP-N-acetylmuramoyl-L-alanyl-gamma-D-glutamyl-meso-2,6-diaminopimelate. ATP + UDP-N-acetylmuramoyl-L-alanyl-D-glutamate + meso-2,6-Diaminoheptanedioate <=> ADP + Orthophosphate + UDP-N-acetylmuramoyl-L-alanyl-gamma-D-glutamyl-meso-2,6-diaminopimelate (R02788, EC 6.3.2.13). Catalysed by UDP-N-acetylmuramoyl-L-alanyl-D-glutamate--2,6-diaminopimelate ligase: murE (M3M36_00145).
- UDP-N-acetylmuramoyl-L-alanyl-gamma-D-glutamyl-meso-2,6-diaminopimelate <=> UDP-N-acetylmuramoyl-L-alanyl-D-glutamyl-6-carboxy-L-lysyl-D-alanyl-D-alanine. ATP + UDP-N-acetylmuramoyl-L-alanyl-gamma-D-glutamyl-meso-2,6-diaminopimelate + D-Alanyl-D-alanine <=> ADP + Orthophosphate + UDP-N-acetylmuramoyl-L-alanyl-D-glutamyl-6-carboxy-L-lysyl-D-alanyl-D-alanine (R04617, EC 6.3.2.10). Catalysed by UDP-N-acetylmuramoyl-tripeptide--D-alanyl-D-alanine ligase: M3M36_02465.
- UDP-N-acetylmuramoyl-L-alanyl-D-glutamyl-6-carboxy-L-lysyl-D-alanyl-D-alanine <=> Undecaprenyl-diphospho-N-acetylmuramoyl-L-alanyl-D-glutamyl-meso-2,6-diaminopimeloyl-D-alanyl-D-alanine. UDP-N-acetylmuramoyl-L-alanyl-D-glutamyl-6-carboxy-L-lysyl-D-alanyl-D-alanine + di-trans,poly-cis-Undecaprenyl phosphate <=> UMP + Undecaprenyl-diphospho-N-acetylmuramoyl-L-alanyl-D-glutamyl-meso-2,6-diaminopimeloyl-D-alanyl-D-alanine (R05630, EC 2.7.8.13). Catalysed by phospho-N-acetylmuramoyl-pentapeptide-transferase: mraY (M3M36_01810).
- Undecaprenyl-diphospho-N-acetylmuramoyl-L-alanyl-D-glutamyl-meso-2,6-diaminopimeloyl-D-alanyl-D-alanine <=> Undecaprenyl-diphospho-N-acetylmuramoyl-(N-acetylglucosamine)-L-alanyl-D-glutamyl-meso-2,6-diaminopimeloyl-D-alanyl-D-alanine. Undecaprenyl-diphospho-N-acetylmuramoyl-L-alanyl-D-glutamyl-meso-2,6-diaminopimeloyl-D-alanyl-D-alanine + UDP-N-acetyl-alpha-D-glucosamine <=> Undecaprenyl-diphospho-N-acetylmuramoyl-(N-acetylglucosamine)-L-alanyl-D-glutamyl-meso-2,6-diaminopimeloyl-D-alanyl-D-alanine + UDP (R05032, EC 2.4.1.227). Catalysed by UDP-N-acetylglucosamine--N-acetylmuramyl-(pentapeptide) pyrophosphoryl-undecaprenol N-acetylglucosamine transferase: murG (M3M36_01800).
- alpha,alpha-Trehalose <=> D-Glucose. alpha,alpha-Trehalose + Orthophosphate <=> D-Glucose + beta-D-Glucose 1-phosphate (R02727, EC 2.4.1.64). Catalysed by alpha,alpha-trehalose phosphorylase: M3M36_03605.
- O-Succinyl-L-homoserine <=> 2-Oxobutanoate. O-Succinyl-L-homoserine + H2O <=> 2-Oxobutanoate + Succinate + Ammonia (R00999, EC 2.5.1.48). Catalysed by cystathionine gamma-synthase: M3M36_02605.
- O-Succinyl-L-homoserine <=> L-Homocysteine. O-Succinyl-L-homoserine + Hydrogen sulfide <=> L-Homocysteine + Succinate (R01288, EC 2.5.1.48). Catalysed by cystathionine gamma-synthase: M3M36_02605.
- Nicotinate D-ribonucleotide <=> Nicotinate. Nicotinate D-ribonucleotide + Diphosphate + ADP + Orthophosphate <=> Nicotinate + 5-Phospho-alpha-D-ribose 1-diphosphate + ATP + H2O + H+ (R01724, EC 6.3.4.21). Catalysed by nicotinate phosphoribosyltransferase: M3M36_05675.
- NAD+ <=> NADP+. ATP + NAD+ <=> ADP + NADP+ (R00104, EC 2.7.1.23). Catalysed by NAD+ kinase: M3M36_06160.
- NAD+ <=> Nicotinamide. NAD+ + Histone N6-acetyl-L-lysine + H2O <=> Nicotinamide + Histone-L-lysine + O-Acetyl-ADP-ribose + H+ (R10633, EC 2.3.1.286). Catalysed by NAD-dependent protein deacetylase/lipoamidase: M3M36_04520.
- NAD+ <=> Nicotinamide. NAD+ + Protein N6-acetyl-L-lysine + H2O <=> Nicotinamide + Protein lysine + O-Acetyl-ADP-ribose + H+ (R10634, EC 2.3.1.286). Catalysed by NAD-dependent protein deacetylase/lipoamidase: M3M36_04520.
- dGDP <=> dGTP. dGTP + Pyruvate <=> dGDP + Phosphoenolpyruvate (R01858, EC 2.7.1.40). Catalysed by pyruvate kinase: pyk.
- dGDP <=> dGMP. ATP + dGMP <=> ADP + dGDP (R02090, EC 2.7.4.8). Catalysed by guanylate kinase: gmk, M3M36_05175.
- dCDP <=> dCMP. ATP + dCMP <=> ADP + dCDP (R01665, EC 2.7.4.25). Catalysed by CMP/dCMP kinase: cmk.
- L-Alanine <=> D-Alanine (R00401, EC 5.1.1.1). Catalysed by alanine racemase: alr (M3M36_01425), alr (M3M36_04840).
- Indole <=> L-Tryptophan. L-Serine + Indole <=> L-Tryptophan + H2O (R00674, EC 4.2.1.20). Catalysed by tryptophan synthase alpha chain: trpA; tryptophan synthase beta chain: trpB.
- Pyridoxamine phosphate <=> Pyridoxamine. ATP + Pyridoxamine <=> ADP + Pyridoxamine phosphate (R02493, EC 2.7.1.35). Catalysed by pyridoxine kinase: M3M36_00360.
- D-Glucono-1,5-lactone <=> beta-D-Glucose. beta-D-Glucose + NAD+ <=> D-Glucono-1,5-lactone + NADH + H+ (R01520, EC 1.1.1.47). Catalysed by glucose 1-dehydrogenase: M3M36_00365.
- D-Glucono-1,5-lactone <=> beta-D-Glucose. beta-D-Glucose + NADP+ <=> D-Glucono-1,5-lactone + NADPH + H+ (R01521, EC 1.1.1.47). Catalysed by glucose 1-dehydrogenase: M3M36_00365.
- D-Gluconic acid <=> 6-Phospho-D-gluconate. ATP + D-Gluconic acid <=> ADP + 6-Phospho-D-gluconate (R01737, EC 2.7.1.12). Catalysed by gluconokinase: gntK (M3M36_05815).
- Thiamine <=> 5-(2-Hydroxyethyl)-4-methylthiazole + 4-Amino-5-hydroxymethyl-2-methylpyrimidine. Thiamine + H2O <=> 4-Amino-5-hydroxymethyl-2-methylpyrimidine + 5-(2-Hydroxyethyl)-4-methylthiazole + H+ (R02133, EC 3.5.99.2). Catalysed by thiaminase (transcriptional activator TenA): M3M36_00955.
- 4-Amino-5-aminomethyl-2-methylpyrimidine <=> 4-Amino-5-hydroxymethyl-2-methylpyrimidine. 4-Amino-5-aminomethyl-2-methylpyrimidine + H2O <=> 4-Amino-5-hydroxymethyl-2-methylpyrimidine + Ammonia (R09993, EC 3.5.99.2). Catalysed by thiaminase (transcriptional activator TenA): M3M36_00955.
- Thymidine <=> dTMP. ATP + Thymidine <=> ADP + dTMP (R01567, EC 2.7.1.21). Catalysed by thymidine kinase: M3M36_04895.
- Biotin <=> Biotinyl-5'-AMP. ATP + Biotin <=> Diphosphate + Biotinyl-5'-AMP (R01074, EC 6.3.4.15). Catalysed by BirA family transcriptional regulator, biotin operon repressor / biotin---[acetyl-CoA-carboxylase] ligase: M3M36_00125.
- Biotinyl-5'-AMP <=> Holo-[carboxylase]. Biotinyl-5'-AMP + Apo-[carboxylase] <=> AMP + Holo-[carboxylase] (R05145, EC 6.3.4.15). Catalysed by BirA family transcriptional regulator, biotin operon repressor / biotin---[acetyl-CoA-carboxylase] ligase: M3M36_00125.
- HCO3- <=> CO2. HCO3- + H+ <=> CO2 + H2O (R10092, EC 4.2.1.1). Catalysed by carbonic anhydrase: M3M36_03985.
- Tetrahydrobiopterin <=> 7,8-Dihydrobiopterin. Tetrahydrobiopterin + NADP+ <=> 7,8-Dihydrobiopterin + NADPH + H+ (R11765, EC 1.5.1.3). Catalysed by dihydrofolate reductase: M3M36_00385.
- 2-Hydroxyhepta-2,4-dienedioate <=> 2,4-Dihydroxyhept-2-enedioate. 2-Hydroxyhepta-2,4-dienedioate + H2O <=> 2,4-Dihydroxyhept-2-enedioate (R06897, EC 4.2.1.-). Catalysed by 2-oxo-hept-3-ene-1,7-dioate hydratase: M3M36_00515.
- 2-Oxohept-3-enedioate <=> 2,4-Dihydroxyhept-2-enedioate. 2-Oxohept-3-enedioate + H2O <=> 2,4-Dihydroxyhept-2-enedioate (R04132, EC 4.2.1.-). Catalysed by 2-oxo-hept-3-ene-1,7-dioate hydratase: M3M36_00515.
- Propanoate <=> Propanoyl phosphate. ATP + Propanoate <=> ADP + Propanoyl phosphate (R01353, EC 2.7.2.1). Catalysed by acetate kinase: M3M36_05580.
- myo-Inositol 4-phosphate <=> myo-Inositol. myo-Inositol 4-phosphate + H2O <=> myo-Inositol + Orthophosphate (R01186, EC 3.1.3.25). Catalysed by myo-inositol-1(or 4)-monophosphatase: M3M36_01160.
- Putrescine <=> N-Acetylputrescine. Acetyl-CoA + Putrescine <=> CoA + N-Acetylputrescine (R01154, EC 2.3.1.57). Catalysed by diamine N-acetyltransferase: M3M36_02585.
- 3'-Phosphoadenylyl sulfate <=> Adenylyl sulfate. 3'-Phosphoadenylyl sulfate + H2O <=> Adenylyl sulfate + Orthophosphate (R00508, EC 3.1.3.7). Catalysed by bifunctional oligoribonuclease and PAP phosphatase NrnA: M3M36_02060.
- UDP-L-arabinose <=> UDP-L-arabinofuranose (R09009, EC 5.4.99.9). Catalysed by UDP-galactopyranose mutase: glf.
- sn-Glycerol 3-phosphate <=> Glycerone phosphate. sn-Glycerol 3-phosphate + NAD+ <=> Glycerone phosphate + NADH + H+ (R00842, EC 1.1.1.94). Catalysed by glycerol-3-phosphate dehydrogenase (NAD(P)+): M3M36_02110.
- sn-Glycerol 3-phosphate <=> Glycerone phosphate. sn-Glycerol 3-phosphate + NADP+ <=> Glycerone phosphate + NADPH + H+ (R00844, EC 1.1.1.94). Catalysed by glycerol-3-phosphate dehydrogenase (NAD(P)+): M3M36_02110.
- sn-Glycerol 3-phosphate <=> 1-Acyl-sn-glycerol 3-phosphate. Acyl phosphate + sn-Glycerol 3-phosphate <=> 1-Acyl-sn-glycerol 3-phosphate + Orthophosphate (R12241, EC 2.3.1.275). Catalysed by acyl phosphate:glycerol-3-phosphate acyltransferase: plsY (M3M36_01270).
- 1,2-Diacyl-sn-glycerol <=> Phosphatidate. ATP + 1,2-Diacyl-sn-glycerol <=> ADP + Phosphatidate (R02240, EC 2.7.1.107). Catalysed by diacylglycerol kinase (ATP): M3M36_06280.
- Diglucosyldiacylglycerol <=> Glycerophosphoglycoglycerolipid. Phosphatidylglycerol + Diglucosyldiacylglycerol <=> 1,2-Diacyl-sn-glycerol + Glycerophosphoglycoglycerolipid (R05081, EC 2.7.8.20). Catalysed by lipoteichoic acid synthase: M3M36_03735, M3M36_05510.
- 1,2-Diacyl-sn-glycerol <=> 1,2-Diacyl-3-alpha-D-glucosyl-sn-glycerol. UDP-glucose + 1,2-Diacyl-sn-glycerol <=> UDP + 1,2-Diacyl-3-alpha-D-glucosyl-sn-glycerol (R10850, EC 2.4.1.337). Catalysed by 1,2-diacylglycerol 3-alpha-glucosyltransferase: M3M36_05490.
- 1,2-Diacyl-3-alpha-D-glucosyl-sn-glycerol <=> alpha-Kojibiosyldiacylglycerol. UDP-glucose + 1,2-Diacyl-3-alpha-D-glucosyl-sn-glycerol <=> UDP + alpha-Kojibiosyldiacylglycerol (R05164, EC 2.4.1.208). Catalysed by 1,2-diacylglycerol-3-alpha-glucose alpha-1,2-glucosyltransferase: M3M36_05495.
- alpha-Kojibiosyldiacylglycerol <=> Glycerophosphoglycoglycerolipid. Phosphatidylglycerol + alpha-Kojibiosyldiacylglycerol <=> 1,2-Diacyl-sn-glycerol + Glycerophosphoglycoglycerolipid (R10849, EC 2.7.8.20). Catalysed by lipoteichoic acid synthase: M3M36_03735, M3M36_05510.
- CDP-diacylglycerol <=> Phosphatidylglycerophosphate. CDP-diacylglycerol + sn-Glycerol 3-phosphate <=> CMP + Phosphatidylglycerophosphate (R01801, EC 2.7.8.5). Catalysed by CDP-diacylglycerol---glycerol-3-phosphate 3-phosphatidyltransferase: pgsA (M3M36_02160).
- Cardiolipin <=> Phosphatidylglycerol. 2 Phosphatidylglycerol <=> Cardiolipin + Glycerol (R07390, EC 2.7.8.-). Catalysed by cardiolipin synthase A/B: cls (M3M36_01725).
- D-Glucose 6-phosphate <=> D-Glucose. ATP + D-Glucose <=> ADP + D-Glucose 6-phosphate (R00299, EC 2.7.1.2). Catalysed by glucokinase: M3M36_06150.
- D-Glucose 6-phosphate <=> D-Fructose 6-phosphate (R00771, EC 5.3.1.9). Catalysed by glucose-6-phosphate isomerase: M3M36_05270.
- Cys-Gly <=> Glycine + L-Cysteine. Cys-Gly + H2O <=> L-Cysteine + Glycine (R00899, EC 3.4.11.2). Catalysed by aminopeptidase N: M3M36_05645.
- R-S-Cysteinylglycine <=> S-Substituted L-cysteine. R-S-Cysteinylglycine + H2O <=> S-Substituted L-cysteine + Glycine (R04951, EC 3.4.11.2). Catalysed by aminopeptidase N: M3M36_05645.
- Glutathione disulfide <=> Glutathione. 2 Glutathione + NADP+ <=> Glutathione disulfide + NADPH + H+ (R00115, EC 1.8.1.7). Catalysed by glutathione reductase (NADPH): M3M36_04595, M3M36_06000.
- L-Asparagine <=> L-Aspartate. L-Asparagine + H2O <=> L-Aspartate + Ammonia (R00485, EC 3.5.1.1). Catalysed by L-asparaginase: M3M36_00470.
- ITP <=> IMP. ITP + H2O <=> IMP + Diphosphate (R00720, EC 3.6.1.66). Catalysed by XTP/dITP diphosphohydrolase: M3M36_00130, rdgB.
- D-Ribose <=> D-Ribose 5-phosphate. ATP + D-Ribose <=> ADP + D-Ribose 5-phosphate (R01051, EC 2.7.1.15). Catalysed by ribokinase: M3M36_03515.
- ADP-ribose <=> D-Ribose 5-phosphate. ADP-ribose + H2O <=> AMP + D-Ribose 5-phosphate (R01054, EC 3.6.1.13, 3.6.1.-). Catalysed by ADP-ribose diphosphatase: M3M36_06580.
- O-Acetyl-L-homoserine <=> L-Homocysteine. O-Acetyl-L-homoserine + Hydrogen sulfide <=> L-Homocysteine + Acetate (R01287, EC 2.5.1.49). Catalysed by O-acetylhomoserine (thiol)-lyase: M3M36_02610.
- O-Acetyl-L-homoserine <=> L-Homoserine. Acetyl-CoA + L-Homoserine <=> CoA + O-Acetyl-L-homoserine (R01776, EC 2.3.1.31). Catalysed by homoserine O-succinyltransferase/O-acetyltransferase: M3M36_02615.
- O-Acetyl-L-homoserine <=> L-Homocysteine. O-Acetyl-L-homoserine + Thiosulfate + Thioredoxin + H+ <=> L-Homocysteine + Sulfite + Thioredoxin disulfide + Acetate (R02026). Catalysed by cystathionine gamma-synthase: M3M36_02605; O-acetylhomoserine (thiol)-lyase: M3M36_02610.
- Nicotinamide D-ribonucleotide <=> NAD+. ATP + Nicotinamide D-ribonucleotide <=> Diphosphate + NAD+ (R00137, EC 2.7.7.1). Catalysed by HTH-type transcriptional regulator, transcriptional repressor of NAD biosynthesis genes: M3M36_01905.
- Nicotinamide D-ribonucleotide <=> Nicotinamide. Nicotinamide D-ribonucleotide + Diphosphate <=> Nicotinamide + 5-Phospho-alpha-D-ribose 1-diphosphate (R01271, EC 2.4.2.12). Catalysed by nicotinamide phosphoribosyltransferase: M3M36_01620.
- Nicotinamide-beta-riboside <=> Nicotinamide D-ribonucleotide. ATP + Nicotinamide-beta-riboside <=> ADP + Nicotinamide D-ribonucleotide (R02324, EC 2.7.1.22). Catalysed by HTH-type transcriptional regulator, transcriptional repressor of NAD biosynthesis genes: M3M36_01905.
- Deoxyuridine <=> dUMP. ATP + Deoxyuridine <=> ADP + dUMP (R02099, EC 2.7.1.21). Catalysed by thymidine kinase: M3M36_04895.
- beta-D-Fructose 6-phosphate <=> alpha-D-Glucose 6-phosphate. alpha-D-Glucose 6-phosphate <=> beta-D-Fructose 6-phosphate (R02740, EC 5.3.1.9). Catalysed by glucose-6-phosphate isomerase: M3M36_05270.
- 2-Deoxy-D-ribose 5-phosphate <=> Deoxyribose. 2-Deoxy-D-ribose 5-phosphate + ADP <=> Deoxyribose + ATP (R02750, EC 2.7.1.15). Catalysed by ribokinase: M3M36_03515.
- 3-Oxoacyl-[acyl-carrier protein] <=> (3R)-3-Hydroxyacyl-[acyl-carrier protein]. (3R)-3-Hydroxyacyl-[acyl-carrier protein] + NADP+ <=> 3-Oxoacyl-[acyl-carrier protein] + NADPH + H+ (R02767, EC 1.1.1.100). Catalysed by 3-oxoacyl-[acyl-carrier protein] reductase: M3M36_01465, M3M36_04645, M3M36_05455.
- (3R)-3-Hydroxyacyl-[acyl-carrier protein] <=> trans-2,3-Dehydroacyl-[acyl-carrier protein]. (3R)-3-Hydroxyacyl-[acyl-carrier protein] <=> trans-2,3-Dehydroacyl-[acyl-carrier protein] + H2O (R10208, EC 4.2.1.59). Catalysed by 3-hydroxyacyl-[acyl-carrier-protein] dehydratase: fabZ.
- UDP-N-acetylmuramoyl-L-alanine <=> UDP-N-acetylmuramoyl-L-alanyl-D-glutamate. ATP + UDP-N-acetylmuramoyl-L-alanine + D-Glutamate <=> ADP + Orthophosphate + UDP-N-acetylmuramoyl-L-alanyl-D-glutamate (R02783, EC 6.3.2.9). Catalysed by UDP-N-acetylmuramoylalanine--D-glutamate ligase: murD (M3M36_01805).
- UDP-N-acetylmuramoyl-L-alanyl-gamma-D-glutamyl-L-lysine <=> UDPMurNAc(oyl-L-Ala-D-gamma-Glu-L-Lys-D-Ala-D-Ala). ATP + UDP-N-acetylmuramoyl-L-alanyl-gamma-D-glutamyl-L-lysine + D-Alanyl-D-alanine <=> ADP + Orthophosphate + UDPMurNAc(oyl-L-Ala-D-gamma-Glu-L-Lys-D-Ala-D-Ala) (R04573, EC 6.3.2.10). Catalysed by UDP-N-acetylmuramoyl-tripeptide--D-alanyl-D-alanine ligase: M3M36_02465.
- UDPMurNAc(oyl-L-Ala-D-gamma-Glu-L-Lys-D-Ala-D-Ala) <=> MurAc(oyl-L-Ala-D-gamma-Glu-L-Lys-D-Ala-D-Ala)-diphospho-undecaprenol. UDPMurNAc(oyl-L-Ala-D-gamma-Glu-L-Lys-D-Ala-D-Ala) + di-trans,poly-cis-Undecaprenyl phosphate <=> UMP + MurAc(oyl-L-Ala-D-gamma-Glu-L-Lys-D-Ala-D-Ala)-diphospho-undecaprenol (R05629, EC 2.7.8.13). Catalysed by phospho-N-acetylmuramoyl-pentapeptide-transferase: mraY.
- MurAc(oyl-L-Ala-D-gamma-Glu-L-Lys-D-Ala-D-Ala)-diphospho-undecaprenol <=> Undecaprenyl-diphospho-N-acetylmuramoyl-(N-acetylglucosamine)-L-alanyl-gamma-D-glutamyl-L-lysyl-D-alanyl-D-alanine. MurAc(oyl-L-Ala-D-gamma-Glu-L-Lys-D-Ala-D-Ala)-diphospho-undecaprenol + UDP-N-acetyl-alpha-D-glucosamine <=> Undecaprenyl-diphospho-N-acetylmuramoyl-(N-acetylglucosamine)-L-alanyl-gamma-D-glutamyl-L-lysyl-D-alanyl-D-alanine + UDP (R05662, EC 2.4.1.227). Catalysed by UDP-N-acetylglucosamine--N-acetylmuramyl-(pentapeptide) pyrophosphoryl-undecaprenol N-acetylglucosamine transferase: murG.
- Undecaprenyl-diphospho-N-acetylmuramoyl-(N-acetylglucosamine)-L-alanyl-gamma-D-glutamyl-L-lysyl-D-alanyl-D-alanine <=> Undecaprenyl-diphospho-N-acetylmuramoyl-(N-acetylglucosamine)-L-alanyl-D-isoglutaminyl-L-lysyl-D-alanyl-D-alanine. ATP + Undecaprenyl-diphospho-N-acetylmuramoyl-(N-acetylglucosamine)-L-alanyl-gamma-D-glutamyl-L-lysyl-D-alanyl-D-alanine + Ammonia <=> ADP + Orthophosphate + Undecaprenyl-diphospho-N-acetylmuramoyl-(N-acetylglucosamine)-L-alanyl-D-isoglutaminyl-L-lysyl-D-alanyl-D-alanine (R05030, EC 6.3.5.13). Catalysed by lipid II isoglutaminyl synthase (glutamine-hydrolysing): M3M36_04885; lipid II isoglutaminyl synthase (glutamine-hydrolysing): M3M36_04890.
- XTP <=> Xanthosine 5'-phosphate. XTP + H2O <=> Xanthosine 5'-phosphate + Diphosphate (R02720, EC 3.6.1.66). Catalysed by XTP/dITP diphosphohydrolase: M3M36_00130, rdgB.
- Pantetheine <=> Pantetheine 4'-phosphate. ATP + Pantetheine <=> ADP + Pantetheine 4'-phosphate (R02971, EC 2.7.1.33). Catalysed by type I pantothenate kinase: M3M36_04020.
- 3-Mercaptolactate <=> Mercaptopyruvate. 3-Mercaptolactate + NAD+ <=> Mercaptopyruvate + NADH + H+ (R03104, EC 1.1.1.27). Catalysed by L-lactate dehydrogenase: M3M36_04455.
- UDP-N-acetylmuramoyl-L-alanine <=> UDP-N-acetylmuramate. ATP + UDP-N-acetylmuramate + L-Alanine <=> ADP + Orthophosphate + UDP-N-acetylmuramoyl-L-alanine (R03193, EC 6.3.2.8). Catalysed by UDP-N-acetylmuramate--alanine ligase: murC (M3M36_06600).
- O-Acetyl-L-homoserine <=> L-Cystathionine. O-Acetyl-L-homoserine + L-Cysteine <=> L-Cystathionine + Acetate (R03217, EC 2.5.1.48). Catalysed by cystathionine gamma-synthase: M3M36_02605.
- 2-Carboxy-2,5-dihydro-5-oxofuran-2-acetate <=> 2-Oxo-2,3-dihydrofuran-5-acetate. 2-Carboxy-2,5-dihydro-5-oxofuran-2-acetate <=> 2-Oxo-2,3-dihydrofuran-5-acetate + CO2 (R03470, EC 4.1.1.44). Catalysed by 4-carboxymuconolactone decarboxylase: M3M36_04345.
- 2',3'-Cyclic AMP <=> 3'-AMP. 2',3'-Cyclic AMP + H2O <=> 3'-AMP (R03537, EC 3.1.4.16). Catalysed by 2',3'-cyclic-nucleotide 2'-phosphodiesterase / 3'-nucleotidase: M3M36_04725.
- 3'-AMP <=> Adenosine. 3'-AMP + H2O <=> Adenosine + Orthophosphate (R01562, EC 3.1.3.6). Catalysed by 2',3'-cyclic-nucleotide 2'-phosphodiesterase / 3'-nucleotidase: M3M36_04725.
- 2',3'-Cyclic UMP <=> 3'-UMP. 2',3'-Cyclic UMP + H2O <=> 3'-UMP (R03538, EC 3.1.4.16). Catalysed by 2',3'-cyclic-nucleotide 2'-phosphodiesterase / 3'-nucleotidase: M3M36_04725.
- 3'-UMP <=> Uridine. 3'-UMP + H2O <=> Uridine + Orthophosphate (R01877, EC 3.1.3.6). Catalysed by 2',3'-cyclic-nucleotide 2'-phosphodiesterase / 3'-nucleotidase: M3M36_04725.
- Carbamate <=> Carbamoyl phosphate. ATP + Carbamate <=> ADP + Carbamoyl phosphate (R01395, EC 6.3.5.5). Catalysed by carbamoyl-phosphate synthase large subunit: M3M36_01290, carB; carbamoyl-phosphate synthase small subunit: M3M36_01295, M3M36_05870.
- Glutaminyl-tRNA <=> L-Glutamyl-tRNA(Gln). Glutaminyl-tRNA + L-Glutamate + Orthophosphate + ADP <=> L-Glutamyl-tRNA(Gln) + L-Glutamine + ATP + H2O (R03905, EC 6.3.5.7). Catalysed by aspartyl-tRNA(Asn)/glutamyl-tRNA(Gln) amidotransferase subunit A: gatA (M3M36_06270); aspartyl-tRNA(Asn)/glutamyl-tRNA(Gln) amidotransferase subunit B: gatB (M3M36_06275); aspartyl-tRNA(Asn)/glutamyl-tRNA(Gln) amidotransferase subunit C: gatC (M3M36_06265).
- L-Glutamyl-tRNA(Gln) <=> L-Glutamate. ATP + L-Glutamate + tRNA(Gln) <=> AMP + Diphosphate + L-Glutamyl-tRNA(Gln) (R03651, EC 6.1.1.24). Catalysed by nondiscriminating glutamyl-tRNA synthetase: gltX.
- 2',3'-Cyclic CMP <=> 3'-CMP. 2',3'-Cyclic CMP + H2O <=> 3'-CMP (R03929, EC 3.1.4.16). Catalysed by 2',3'-cyclic-nucleotide 2'-phosphodiesterase / 3'-nucleotidase: M3M36_04725.
- 3'-CMP <=> Cytidine. 3'-CMP + H2O <=> Cytidine + Orthophosphate (R02370, EC 3.1.3.6). Catalysed by 2',3'-cyclic-nucleotide 2'-phosphodiesterase / 3'-nucleotidase: M3M36_04725.
- L-Selenocysteine <=> L-Selenocystathionine. O-Phosphorylhomoserine + L-Selenocysteine <=> L-Selenocystathionine + Orthophosphate (R04944, EC 2.5.1.48). Catalysed by cystathionine gamma-synthase: M3M36_02605.
- L-Selenocystathionine <=> Selenohomocysteine. L-Selenocystathionine + H2O <=> Selenohomocysteine + Ammonia + Pyruvate (R04941, EC 4.4.1.13). Catalysed by cysteine-S-conjugate beta-lyase: M3M36_02600.
- L-Selenomethionine <=> Selenomethionyl-tRNA(Met). ATP + L-Selenomethionine + tRNA(Met) <=> AMP + Diphosphate + Selenomethionyl-tRNA(Met) (R04773, EC 6.1.1.10). Catalysed by methionyl-tRNA synthetase: metG (M3M36_04580).
- L-Selenocysteine <=> L-Selenocystathionine. O-Succinyl-L-homoserine + L-Selenocysteine <=> L-Selenocystathionine + Succinate (R04946, EC 2.5.1.48). Catalysed by cystathionine gamma-synthase: M3M36_02605.
- 2',3'-Cyclic GMP <=> Guanosine 3'-phosphate. 2',3'-Cyclic GMP + H2O <=> Guanosine 3'-phosphate (R05135, EC 3.1.4.16). Catalysed by 2',3'-cyclic-nucleotide 2'-phosphodiesterase / 3'-nucleotidase: M3M36_04725.
- Guanosine 3'-phosphate <=> Guanosine. Guanosine 3'-phosphate + H2O <=> Guanosine + Orthophosphate (R02148, EC 3.1.3.6). Catalysed by 2',3'-cyclic-nucleotide 2'-phosphodiesterase / 3'-nucleotidase: M3M36_04725.
- (S)-2-Aminobutanoate <=> 2-Oxobutanoate. (S)-2-Aminobutanoate + 2-Oxoglutarate <=> 2-Oxobutanoate + L-Glutamate (R10991, EC 2.6.1.42). Catalysed by branched-chain amino acid aminotransferase: M3M36_06465.
- Acyl-[acyl-carrier protein] <=> Acyl phosphate. Acyl-[acyl-carrier protein] + Orthophosphate <=> Acyl phosphate + Acyl-carrier protein (R12240, EC 2.3.1.274). Catalysed by phosphate acyltransferase: plsX (M3M36_05775).
- Acyl-[acyl-carrier protein] + Malonyl-[acyl-carrier protein] <=> 3-Oxoacyl-[acyl-carrier protein] + CO2 + Acyl-carrier protein (R02768, EC 2.3.1.179). Catalysed by 3-oxoacyl-[acyl-carrier-protein] synthase II: fabF.

## Other genes on the map
- atpB (M3M36_04050): F0F1 ATP synthase subunit A [K02108]
- atpF (M3M36_04060): F0F1 ATP synthase subunit B [K02109]
- atpE (M3M36_04055): ATP synthase F0 subunit C [K02110]
- atpA (M3M36_04070): F0F1 ATP synthase subunit alpha [K02111; EC 7.1.2.2, 7.2.2.1]
- atpD (M3M36_04080): F0F1 ATP synthase subunit beta [K02112; EC 7.1.2.2, 7.2.2.1]
- atpH (M3M36_04065): ATP synthase F1 subunit delta [K02113]
- M3M36_04085: F0F1 ATP synthase subunit epsilon [K02114]
- M3M36_04075: F0F1 ATP synthase subunit gamma [K02115]
- M3M36_02975: FAD-dependent oxidoreductase [K03885; EC 1.6.5.9]
- M3M36_01585: serine hydrolase [K07258; EC 3.4.16.4]
- M3M36_05265: serine hydrolase [K07258; EC 3.4.16.4]
- M3M36_04260: M15 family metallopeptidase [K07260; EC 3.4.17.14]
- M3M36_01815: penicillin-binding transpeptidase domain-containing protein [K08724]
- M3M36_00165: PBP1A family penicillin-binding protein [K12555; EC 2.4.99.28, 3.4.16.4]
- M3M36_05605: penicillin-binding protein 2 [K21465]

The pathway described above: Metabolic pathways - Fructobacillus americanaquae
KEGG pathway fru01100

## Modules complete in this genome
- Tryptophan biosynthesis, chorismate => tryptophan (M00023)
- C10-C20 isoprenoid biosynthesis, bacteria (M00364)
- Ornithine biosynthesis, glutamate => ornithine (M00028)
- De novo purine biosynthesis, PRPP + glutamine => IMP (M00048)
- C1-unit interconversion, prokaryotes (M00140)
- Glycolysis, core module involving three-carbon compounds (M00002)
- PRPP biosynthesis, ribose-5P => PRPP (M00005)
- Pentose phosphate pathway, oxidative phase, glucose-6P => ribulose-5P (M00006)
- Proline biosynthesis, glutamate => proline (M00015)
- Threonine biosynthesis, aspartate => homoserine => threonine (M00018)
- Coenzyme A biosynthesis, pantothenate => CoA (M00120)
- UDP-Glc biosynthesis, Glc => UDP-Glc (M00549)
- F-type ATPase, prokaryotes and chloroplasts (M00157)
- Phosphate acetyltransferase-acetate kinase pathway, acetyl-CoA => acetate (M00579)
- Fatty acid biosynthesis, initiation (M00082)
- Fatty acid biosynthesis, elongation (M00083)
- Arginine biosynthesis, ornithine => arginine (M00844)
- UDP-GlcNAc biosynthesis, prokaryotes, Fru-6P => UDP-GlcNAc (M00909)
- Thiamine salvage pathway, HMP/HET => TMP (M00899)
- UDP-MurNAc biosynthesis, Fru-6P => UDP-MurNAc (M00995)
- UDP-Galf biosynthesis, UDP-Glc => UDP-Galf (M01004)

## Related pathways
- Glycolysis / Gluconeogenesis; Pentose phosphate pathway; Pentose and glucuronate interconversions; Fructose and mannose metabolism; Galactose metabolism; Fatty acid biosynthesis; Oxidative phosphorylation; Arginine biosynthesis; Purine metabolism; Pyrimidine metabolism; Alanine, aspartate and glutamate metabolism; Glycine, serine and threonine metabolism; Monobactam biosynthesis; Cysteine and methionine metabolism; Valine, leucine and isoleucine degradation; Valine, leucine and isoleucine biosynthesis; Lysine biosynthesis; Arginine and proline metabolism; Carbapenem biosynthesis; Tyrosine metabolism; Phenylalanine, tyrosine and tryptophan biosynthesis; Taurine and hypotaurine metabolism; Selenocompound metabolism; Cyanoamino acid metabolism; D-Amino acid metabolism; Glutathione metabolism; Starch and sucrose metabolism; Amino sugar and nucleotide sugar metabolism; Streptomycin biosynthesis; O-Antigen nucleotide sugar biosynthesis; Exopolysaccharide biosynthesis; Peptidoglycan biosynthesis; Teichoic acid biosynthesis; Glycerolipid metabolism; Inositol phosphate metabolism; Glycerophospholipid metabolism; Pyruvate metabolism; Glyoxylate and dicarboxylate metabolism; Propanoate metabolism; Butanoate metabolism; C5-Branched dibasic acid metabolism; One carbon pool by folate; Methane metabolism; Carbon fixation by Calvin cycle; Other carbon fixation pathways; Thiamine metabolism; Riboflavin metabolism; Vitamin B6 metabolism; Nicotinate and nicotinamide metabolism; Pantothenate and CoA biosynthesis; Biotin metabolism; Folate biosynthesis; Terpenoid backbone biosynthesis; Nitrogen metabolism; Sulfur metabolism
